Transport [c, ce] in an organism or community that the file does not name
Subsystem of tarmodelcandida (hongzhonglu/AlphaGEM), a genome-scale metabolic model of an organism or community that the file does not name. It holds 33 reactions and 5 genes.

reaction | equation | compartment | EC | gene rule | PMID
r_1543: (1->3)-beta-D-glucan transport | (1->3)-beta-D-glucan [ce] <-> (1->3)-beta-D-glucan [cytosol] | several | - | - | -
r_1684: choline transport | choline [ce] <-> choline [cytosol] | several | - | A0A1D8PCS6 or Q5AB93 | -
r_3601: ATP transport, cytoplasm-cell envelope | ATP [cytosol] <-> ATP [ce] | several | - | - | -
r_3602: ADP transport, cytoplasm-cell envelope | ADP [cytosol] <-> ADP [ce] | several | - | - | -
r_3603: H+ transport, cytoplasm-cell envelope | H+ [cytosol] <-> H+ [ce] | several | - | - | -
r_3604: H2O transport, cytoplasm-cell envelope | H2O [cytosol] <-> H2O [ce] | several | - | Q5A1Z4 | -
r_3605: phosphate transport, cytoplasm-cell envelope | phosphate [cytosol] <-> phosphate [ce] | several | - | A0A1D8PDP9 | -
r_3606: sn-glycero-3-phosphocholine transport, cell envelope-cytoplasm | sn-glycero-3-phosphocholine [ce] <-> sn-glycero-3-phosphocholine [cytosol] | several | - | A0A1D8PN12 | -
r_3607: 1-(sn-glycero-3-phospho)-1D-myo-inositol transport, cell envelope-cytoplasm | 1-(sn-glycero-3-phospho)-1D-myo-inositol [ce] <-> 1-(sn-glycero-3-phospho)-1D-myo-inositol [cytosol] | several | - | A0A1D8PN12 | -
r_3608: palmitate transport, cell envelope-cytoplasm | palmitate [ce] <-> palmitate [cytosol] | several | - | - | -
r_3609: palmitoleate transport, cell envelope-cytoplasm | palmitoleate [ce] <-> palmitoleate [cytosol] | several | - | - | -
r_3610: stearate transport, cell envelope-cytoplasm | stearate [ce] <-> stearate [cytosol] | several | - | - | -
r_3611: oleate transport, cell envelope-cytoplasm | oleate [ce] <-> oleate [cytosol] | several | - | - | -
r_3612: icosanoyl-CoA transport, cell envelope-cytoplasm | icosanoyl-CoA [ce] <-> icosanoyl-CoA [cytosol] | several | - | - | -
r_3613: docosanoyl-CoA transport, cell envelope-cytoplasm | docosanoyl-CoA [ce] <-> docosanoyl-CoA [cytosol] | several | - | - | -
r_3614: tetracosanoyl-CoA transport, cell envelope-cytoplasm | tetracosanoyl-CoA [ce] <-> tetracosanoyl-CoA [cytosol] | several | - | - | -
r_3615: hexacosanoyl-CoA transport, cell envelope-cytoplasm | hexacosanoyl-CoA [ce] <-> hexacosanoyl-CoA [cytosol] | several | - | - | -
r_3616: 1-phosphatidyl-1D-myo-inositol 4,5-bisphosphate (1-16:0, 2-16:1) transport, cell envelope-cytoplasm | 1-phosphatidyl-1D-myo-inositol 4,5-bisphosphate (1-16:0, 2-16:1) [ce] <-> 1-phosphatidyl-1D-myo-inositol 4,5-bisphosphate (1-16:0, 2-16:1) [cytosol] | several | - | - | -
r_3617: 1-phosphatidyl-1D-myo-inositol 4,5-bisphosphate (1-16:1, 2-16:1) transport, cell envelope-cytoplasm | 1-phosphatidyl-1D-myo-inositol 4,5-bisphosphate (1-16:1, 2-16:1) [ce] <-> 1-phosphatidyl-1D-myo-inositol 4,5-bisphosphate (1-16:1, 2-16:1) [cytosol] | several | - | - | -
r_3618: 1-phosphatidyl-1D-myo-inositol 4,5-bisphosphate (1-18:0, 2-16:1) transport, cell envelope-cytoplasm | 1-phosphatidyl-1D-myo-inositol 4,5-bisphosphate (1-18:0, 2-16:1) [ce] <-> 1-phosphatidyl-1D-myo-inositol 4,5-bisphosphate (1-18:0, 2-16:1) [cytosol] | several | - | - | -
r_3619: 1-phosphatidyl-1D-myo-inositol 4,5-bisphosphate (1-18:1, 2-16:1) transport, cell envelope-cytoplasm | 1-phosphatidyl-1D-myo-inositol 4,5-bisphosphate (1-18:1, 2-16:1) [ce] <-> 1-phosphatidyl-1D-myo-inositol 4,5-bisphosphate (1-18:1, 2-16:1) [cytosol] | several | - | - | -
r_3620: 1-phosphatidyl-1D-myo-inositol 4,5-bisphosphate (1-16:0, 2-18:1) transport, cell envelope-cytoplasm | 1-phosphatidyl-1D-myo-inositol 4,5-bisphosphate (1-16:0, 2-18:1) [ce] <-> 1-phosphatidyl-1D-myo-inositol 4,5-bisphosphate (1-16:0, 2-18:1) [cytosol] | several | - | - | -
r_3621: 1-phosphatidyl-1D-myo-inositol 4,5-bisphosphate (1-16:1, 2-18:1) transport, cell envelope-cytoplasm | 1-phosphatidyl-1D-myo-inositol 4,5-bisphosphate (1-16:1, 2-18:1) [ce] <-> 1-phosphatidyl-1D-myo-inositol 4,5-bisphosphate (1-16:1, 2-18:1) [cytosol] | several | - | - | -
r_3622: 1-phosphatidyl-1D-myo-inositol 4,5-bisphosphate (1-18:0, 2-18:1) transport, cell envelope-cytoplasm | 1-phosphatidyl-1D-myo-inositol 4,5-bisphosphate (1-18:0, 2-18:1) [ce] <-> 1-phosphatidyl-1D-myo-inositol 4,5-bisphosphate (1-18:0, 2-18:1) [cytosol] | several | - | - | -
r_3623: 1-phosphatidyl-1D-myo-inositol 4,5-bisphosphate (1-18:1, 2-18:1) transport, cell envelope-cytoplasm | 1-phosphatidyl-1D-myo-inositol 4,5-bisphosphate (1-18:1, 2-18:1) [ce] <-> 1-phosphatidyl-1D-myo-inositol 4,5-bisphosphate (1-18:1, 2-18:1) [cytosol] | several | - | - | -
r_3624: 1-phosphatidyl-1D-myo-inositol 4-phosphate (1-16:0, 2-16:1) transport, cell envelope-cytoplasm | 1-phosphatidyl-1D-myo-inositol 4-phosphate (1-16:0, 2-16:1) [ce] <-> 1-phosphatidyl-1D-myo-inositol 4-phosphate (1-16:0, 2-16:1) [cytosol] | several | - | - | -
r_3625: 1-phosphatidyl-1D-myo-inositol 4-phosphate (1-16:1, 2-16:1) transport, cell envelope-cytoplasm | 1-phosphatidyl-1D-myo-inositol 4-phosphate (1-16:1, 2-16:1) [ce] <-> 1-phosphatidyl-1D-myo-inositol 4-phosphate (1-16:1, 2-16:1) [cytosol] | several | - | - | -
r_3626: 1-phosphatidyl-1D-myo-inositol 4-phosphate (1-18:0, 2-16:1) transport, cell envelope-cytoplasm | 1-phosphatidyl-1D-myo-inositol 4-phosphate (1-18:0, 2-16:1) [ce] <-> 1-phosphatidyl-1D-myo-inositol 4-phosphate (1-18:0, 2-16:1) [cytosol] | several | - | - | -
r_3627: 1-phosphatidyl-1D-myo-inositol 4-phosphate (1-18:1, 2-16:1) transport, cell envelope-cytoplasm | 1-phosphatidyl-1D-myo-inositol 4-phosphate (1-18:1, 2-16:1) [ce] <-> 1-phosphatidyl-1D-myo-inositol 4-phosphate (1-18:1, 2-16:1) [cytosol] | several | - | - | -
r_3628: 1-phosphatidyl-1D-myo-inositol 4-phosphate (1-16:0, 2-18:1) transport, cell envelope-cytoplasm | 1-phosphatidyl-1D-myo-inositol 4-phosphate (1-16:0, 2-18:1) [ce] <-> 1-phosphatidyl-1D-myo-inositol 4-phosphate (1-16:0, 2-18:1) [cytosol] | several | - | - | -
r_3629: 1-phosphatidyl-1D-myo-inositol 4-phosphate (1-16:1, 2-18:1) transport, cell envelope-cytoplasm | 1-phosphatidyl-1D-myo-inositol 4-phosphate (1-16:1, 2-18:1) [ce] <-> 1-phosphatidyl-1D-myo-inositol 4-phosphate (1-16:1, 2-18:1) [cytosol] | several | - | - | -
r_3630: 1-phosphatidyl-1D-myo-inositol 4-phosphate (1-18:0, 2-18:1) transport, cell envelope-cytoplasm | 1-phosphatidyl-1D-myo-inositol 4-phosphate (1-18:0, 2-18:1) [ce] <-> 1-phosphatidyl-1D-myo-inositol 4-phosphate (1-18:0, 2-18:1) [cytosol] | several | - | - | -
r_3631: 1-phosphatidyl-1D-myo-inositol 4-phosphate (1-18:1, 2-18:1) transport, cell envelope-cytoplasm | 1-phosphatidyl-1D-myo-inositol 4-phosphate (1-18:1, 2-18:1) [ce] <-> 1-phosphatidyl-1D-myo-inositol 4-phosphate (1-18:1, 2-18:1) [cytosol] | several | - | - | -

Genes: A0A1D8PCS6, Q5AB93, Q5A1Z4, A0A1D8PDP9, A0A1D8PN12